# Cardiolipin Biosynthesis CL(14:0/17:0/18:2(9Z,11Z)/i-22:0) (SMP0274751)

Organism: Mus musculus
Category: Metabolite Pathway / Metabolic

## Summary
Cardiolipin (CL) is an important component of the inner mitochondrial membrane where it constitutes about 20% of the total lipid composition. It is essential for the optimal function of numerous enzymes that are involved in mitochondrial energy metabolism (Wikipedia). Cardiolipin biosynthesis occurs mainly in the mitochondria, but there also exists an alternative synthesis route for CDP-diacylglycerol that takes place in the endoplasmic reticulum. This second route may supplement this pathway. All membrane-localized enzymes are coloured dark green in the image. First, dihydroxyacetone phosphate (or glycerone phosphate) from glycolysis is used by the cytosolic enzyme glycerol-3-phosphate dehydrogenase [NAD(+)] to synthesize sn-glycerol 3-phosphate. Second, the mitochondrial outer membrane enzyme glycerol-3-phosphate acyltransferase esterifies an acyl-group to the sn-1 position of sn-glycerol 3-phosphate to form 1-acyl-sn-glycerol 3-phosphate (lysophosphatidic acid or LPA). Third, the enzyme 1-acyl-sn-glycerol-3-phosphate acyltransferase converts LPA into phosphatidic acid (PA or 1,2-diacyl-sn-glycerol 3-phosphate) by esterifying an acyl-group to the sn-2 position of the glycerol backbone. PA is then transferred to the inner mitochondrial membrane to continue cardiolipin synthesis. Fourth, magnesium-dependent phosphatidate cytidylyltransferase catalyzes the conversion of PA into CDP-diacylglycerol. Fifth, CDP-diacylglycerol--glycerol-3-phosphate 3-phosphatidyltransferase synthesizes phosphatidylglycerophosphate (PGP). Sixth, phosphatidylglycerophosphatase and protein-tyrosine phosphatase dephosphorylates PGP to form phosphatidylglycerol (PG). Last, cardiolipin synthase catalyzes the synthesis of cardiolipin by transferring a phosphatidyl group from a second CDP-diacylglycerol to PG. It requires a divalent metal cation cofactor.

## References
PMID 3027100, PMID 3755721, PMID 3015943, PMID 1721057, PMID 16682971, PMID 16141072